Fructose and mannose metabolism in Yarrowia lipolytica
Subsystem of v4.1.2 (Halion1/dFBA-Y.lipo), a genome-scale metabolic model of Yarrowia lipolytica. It holds 19 reactions and 15 genes.

1. D-fructose 1-phosphate D-glyceraldehyde-3-phosphate-lyase (y000322), EC 4.1.2.13
   D-fructose 1-phosphate ⇌ D-glyceraldehyde + dihydroxyacetone phosphate  (cytoplasm)
   Genes: YALI0E26004g
   KEGG R02568
   Note: Reaction included due to orthology and bidirectional BLAST with S. cerevisiae gene, added by getModelFromHomology

2. fructose-bisphosphate aldolase (y000450), EC 4.1.2.13
   D-fructose 1,6-bisphosphate ⇌ dihydroxyacetone phosphate + glyceraldehyde 3-phosphate  (cytoplasm)
   Genes: YALI0E26004g
   Evidence: PMID 8435847
   Note: Reaction included due to orthology and bidirectional BLAST with S. cerevisiae gene, added by getModelFromHomology

3. sedoheptulose 1,7-bisphosphate D-glyceraldehyde-3-phosphate-lyase (y000990), EC 4.1.2.13
   sedoheptulose 1,7-bisphosphate ⇌ D-erythrose 4-phosphate + dihydroxyacetone phosphate  (cytoplasm)
   Genes: YALI0E26004g
   KEGG R01829
   Note: Reaction included due to orthology and bidirectional BLAST with S. cerevisiae gene, added by getModelFromHomology

4. triose-phosphate isomerase (y001054), EC 5.3.1.1
   dihydroxyacetone phosphate ⇌ glyceraldehyde 3-phosphate  (cytoplasm)
   Genes: YALI0F05214g
   Evidence: PMID 6759603
   Note: Reaction included due to orthology and bidirectional BLAST with S. cerevisiae gene, added by getModelFromHomology

5. D-sorbitol dehydrogenase (D-fructose producing) (y000323), EC 1.1.1.14
   D-glucitol + NAD → D-fructose + H+ + NADH  (cytoplasm)
   Genes: YALI0E12463g
   KEGG R00875
   Note: Reaction included due to orthology and bidirectional BLAST with S. cerevisiae gene, added by getModelFromHomology

6. hexokinase (D-fructose:ATP) (y000533), EC 2.7.1.1
   ATP + D-fructose → ADP + D-fructose 6-phosphate + H+  (cytoplasm)
   Genes: YALI0B22308g
   KEGG R00760
   Note: Reaction included due to bidirectional BLAST with S. cerevisiae gene, added by getModelFromHomology

7. 6-phosphofructo-2-kinase (y000090), EC 2.7.1.105
   ATP + D-fructose 6-phosphate → ADP + beta-D-fructose 2,6-bisphosphate + H+  (cytoplasm)
   Genes: YALI0F27885g
   Note: Reaction included due to orthology and bidirectional BLAST with S. cerevisiae gene, added by getModelFromHomology

8. fructose-2,6-bisphosphate 2-phosphatase (y000448), EC 3.1.3.46
   beta-D-fructose 2,6-bisphosphate + H2O → D-fructose 6-phosphate + phosphate  (cytoplasm)
   Genes: YALI0E17633g
   KEGG R00763
   Note: Reaction included due to orthology and bidirectional BLAST with S. cerevisiae gene, added by getModelFromHomology

9. mannose-6-phosphate isomerase (y000723), EC 5.3.1.8
   D-mannose 6-phosphate ⇌ D-fructose 6-phosphate  (cytoplasm)
   Genes: YALI0B18348g
   KEGG R00772
   Note: Reaction included due to orthology and bidirectional BLAST with S. cerevisiae gene, added by getModelFromHomology

10. phosphofructokinase (y000886), EC 2.7.1.11
   ATP + D-fructose 6-phosphate → ADP + D-fructose 1,6-bisphosphate + H+  (cytoplasm)
   Genes: YALI0D16357g and YALI0D16357g
   Evidence: PMID 3007939
   KEGG R00756
   Note: Reaction included due to bidirectional BLAST with S. cerevisiae gene, added by getModelFromHomology

11. fructose-bisphosphatase (y000449), EC 3.1.3.11
   D-fructose 1,6-bisphosphate + H2O → D-fructose 6-phosphate + phosphate  (cytoplasm)
   Genes: YALI0A15972g
   KEGG R00762
   Note: Reaction included due to orthology and bidirectional BLAST with S. cerevisiae gene, added by getModelFromHomology

12. mannitol dehydrogenase (y200002), EC 1.1.1.138
   NADP(+) + D-mannitol ⇌ D-fructose + H+ + NADPH  (cytoplasm)
   Genes: YALI0B16192g
   Note: Reaction curated by previous model reconstruction (iNL895, iYL619_PCP, etc.)

13. dihydroxyacetone kinase (y000354), EC 2.7.1.28, 2.7.1.29
   ATP + glycerone → ADP + dihydroxyacetone phosphate + H+  (cytoplasm)
   Genes: YALI0E20691g or YALI0F09273g
   KEGG R01011
   Note: Reaction included due to bidirectional BLAST with S. cerevisiae gene, added by getModelFromHomology

14. hexokinase (D-glucose:ATP) (y000534), EC 2.7.1.1, 2.7.1.2
   ATP + D-glucose → ADP + D-glucose 6-phosphate + H+  (cytoplasm)
   Genes: YALI0B22308g or YALI0E15488g
   Evidence: PMID 6394965
   KEGG R00299
   Note: Reaction included due to bidirectional BLAST with S. cerevisiae gene, added by getModelFromHomology

15. hexokinase (D-mannose:ATP) (y000535), EC 2.7.1.1
   ATP + D-mannose → ADP + D-mannose 6-phosphate + H+  (cytoplasm)
   Genes: YALI0B22308g
   KEGG R01326
   Note: Reaction included due to bidirectional BLAST with S. cerevisiae gene, added by getModelFromHomology

16. phosphomannomutase (y000902), EC 5.4.2.8
   D-mannose 1-phosphate ⇌ D-mannose 6-phosphate  (cytoplasm)
   Genes: YALI0D13112g
   KEGG R01818
   Note: Reaction included due to bidirectional BLAST with S. cerevisiae gene, added by getModelFromHomology

17. L-sorbitol dehydrogenase (L-sorbose-producing) (y000691), EC 1.1.1.14
   L-glucitol + NAD → H+ + L-sorbose + NADH  (cytoplasm)
   Genes: YALI0E12463g
   Note: Reaction included due to orthology and bidirectional BLAST with S. cerevisiae gene, added by getModelFromHomology

18. mannose-1-phosphate guanylyltransferase (y000722), EC 2.7.7.13
   D-mannose 1-phosphate + GTP + H+ → diphosphate + GDP-alpha-D-mannose  (cytoplasm)
   Genes: YALI0C06490g
   KEGG R00885
   Note: Reaction included due to orthology and bidirectional BLAST with S. cerevisiae gene, added by getModelFromHomology

19. phosphofructokinase (s7p) (y000887), EC 2.7.1.11
   ATP + sedoheptulose 7-phosphate → ADP + H+ + sedoheptulose 1,7-bisphosphate  (cytoplasm)
   Genes: YALI0D16357g and YALI0D16357g
   KEGG R01843
   Note: Reaction included due to bidirectional BLAST with S. cerevisiae gene, added by getModelFromHomology

Genes: YALI0F27885g, YALI0E26004g, YALI0E12463g, YALI0E20691g, YALI0F09273g, YALI0E17633g, YALI0A15972g, YALI0B22308g, YALI0E15488g, YALI0C06490g, YALI0B18348g, YALI0D16357g, YALI0D13112g, YALI0F05214g, YALI0B16192g